# Triacylglycerol Degradation TG(18:2(9Z,12Z)/20:1(13Z)/20:0) (SMP0013159, PW014023)

Organism: Arabidopsis thaliana
Category: Metabolic

## Description
In higher plants, the primary seed storage reserve is triacylglycerol rather than carbohydrates. Thus, triacylglycerol degradation is an important pathway from which plants obtain energy for growth. First, triacylglycerol lipase, an enzyme localized to the oil body (storage vacuole) membrane, catalyzes the conversion of a triglyceride into a 1,2-diglyceride. Second, the predicted enzyme diglyceride lipase (coloured orange in the image) is theorized to catalyze the conversion of a 1,2-diglyceride iinto a 2-acylglycerol. Third, a 2-acylglycerol is spontaneously converted into a 1-monoglyceride. Fourth, acylhydrolase catalyzes the conversion of a 1-monoglyceride into glycerol. Fifth, glycerol kinase catalyzes the conversion of glycerol into glycerol 3-phosphate. Sixth, glycerol-3-phosphate dehydrogenase (coloured dark green in the image), localized to the mitochondrial inner membrane, catalyzes the conversion of glycerol 3-phosphate into glycerone phosphate.

## Reactions and transport
1. Water + TG(18:2(9Z,12Z)/20:1(13Z)/20:0) => DG(18:2(9Z,12Z)/20:1(13Z)/0:0) + Arachidic acid + Hydrogen Ion; catalysed by triacylglycerol lipase (SDP1); EC 3.1.1.3
2. DG(18:2(9Z,12Z)/20:1(13Z)/0:0) + Water => Linoleic acid + Hydrogen Ion + MG(0:0/20:1(13Z)/0:0); catalysed by diglyceride lipase (?); EC 3.1.1.34/3.1.1.79
3. MG(0:0/20:1(13Z)/0:0) => MG(20:1(13Z)/0:0/0:0); spontaneous
4. Water + MG(20:1(13Z)/0:0/0:0) => Glycerol + Paullinic acid + Hydrogen Ion; catalysed by acylhydrolase (DSEL); EC 3.1.1.23
5. Glycerol + Adenosine triphosphate <=> Adenosine diphosphate + Hydrogen Ion + Glycerol 3-phosphate; catalysed by glycerol kinase (NHO1); EC 2.7.1.30
6. Transport: Glycerol 3-phosphate [Cytosol] => Glycerol 3-phosphate [Mitochondrial Inner Membrane]; transporter: glycerol 3-phosphate transporter (?)
7. Glycerol 3-phosphate + an electron-transfer quinone => Glycerone phosphate + electron-transfer quinol; catalysed by glycerol-3-phosphate dehydrogenase (SDP6); EC 1.1.5.3

## Linked pathways
diacylglycerol and triacylglycerol biosynthesis via TG(18:2(9Z,12Z)/20:1(13Z)/20:0)

## Proteins
glycerol kinase (NHO1, Q9M8L4); acylhydrolase (DSEL, O49523); glycerol 3-phosphate transporter (?, Z0Z000); glycerol-3-phosphate dehydrogenase (SDP6, Q9SS48); diglyceride lipase (?, Z0Z000); triacylglycerol lipase (SDP1, Q9LZA6)

## Metabolites
Adenosine diphosphate; Adenosine triphosphate; Arachidic acid; DG(18:2(9Z,12Z)/20:1(13Z)/0:0); Glycerol; Glycerol 3-phosphate; Glycerone phosphate; Hydrogen Ion; Linoleic acid; MG(0:0/20:1(13Z)/0:0); MG(20:1(13Z)/0:0/0:0); Paullinic acid; TG(18:2(9Z,12Z)/20:1(13Z)/20:0); Water; an electron-transfer quinone; electron-transfer quinol

## References
PMID 22303259, PMID 21477884, PMID 14756771, PMID 12586344